Degradation of flavonoids - Rickettsia prowazekii RpGvF24
KEGG pathway rpv00946
Organism: Rickettsia prowazekii RpGvF24 (Prokaryotes > Bacteria > Alphaproteobacteria > Rickettsia)
Derived from the reference map by orthology, which does not show that the pathway is active here.
Class: Metabolism > Biosynthesis of other secondary metabolites

Reactions:
- Daidzin => Daidzein. Daidzin + H2O <=> Daidzein + beta-D-Glucose (R13051, EC 3.2.1.21). Catalysed by beta-glucosidase: MA7_03380.
- Genistin => Genistein. Genistin + H2O <=> Genistein + beta-D-Glucose (R13052, EC 3.2.1.21). Catalysed by beta-glucosidase: MA7_03380.
- Isoquercitrin => Quercetin. Isoquercitrin + H2O <=> Quercetin + beta-D-Glucose (R13065, EC 3.2.1.21). Catalysed by beta-glucosidase: MA7_03380.
- Naringenin 7-O-beta-D-glucoside => Naringenin. Naringenin 7-O-beta-D-glucoside + H2O <=> Naringenin + beta-D-Glucose (R13081, EC 3.2.1.21). Catalysed by beta-glucosidase: MA7_03380.
